AGORA2 Streptococcus pneumoniae GA52306: genome-scale metabolic model of Streptococcus pneumoniae GA52306 (version 2.01)
AGORA2 reconstructs the metabolism of human-associated microbes: drafts from KBase/ModelSEED refined with the DEMETER pipeline (Heinken et al. 2023, PMID 36658342).

The model has 1098 reactions, 946 metabolites and 639 genes. Metabolites by compartment: cytosol 802, extracellular space 144.

Subsystems (reactions, genes):
- Exchange/demand reaction: 158, 109
- Transport, extracellular: 143, 121
- Glycerophospholipid metabolism: 123, 15
- Fatty acid synthesis: 92, 3
- Cell wall biosynthesis: 52, 19
- Nucleotide interconversion: 51, 24
- Glycolysis/gluconeogenesis: 30, 29
- Folate metabolism: 23, 17
- Valine, leucine, and isoleucine metabolism: 22, 12
- Pyrimidine synthesis: 22, 16
- Ubiquinone and other terpenoid-quinone biosynthesis: 21, 1
- Starch and sucrose metabolism: 19, 7
- Methionine and cysteine metabolism: 18, 19
- Peptide metabolism: 18, 2
- Pentose phosphate pathway: 18, 16
- Pyruvate metabolism: 15, 18
- Arginine and proline metabolism: 13, 9
- Aminosugar metabolism: 13, 19
- Glycine, serine, alanine, and threonine metabolism: 12, 10
- Vitamin B12 metabolism: 11, 1
- Purine synthesis: 11, 17
- Vitamin B2 metabolism: 11, 9
- Phenylalanine metabolism: 11, 12
- NAD metabolism: 11, 9
- Galactose metabolism: 10, 14
- CoA synthesis: 9, 8
- Terpenoid backbone biosynthesis: 9, 1
- Thiamine metabolism: 9, 12
- Lysine metabolism: 8, 8
- Alanine and aspartate metabolism: 8, 10
- Tryptophan metabolism: 8, 11
- Plant polysaccharide degradation: 8, 1
- Purine catabolism: 7, 5
- Heme synthesis: 7, 2
- Pyrimidine catabolism: 7, 6
- Fructose and mannose metabolism: 7, 7
- Glutamate metabolism: 6, 5
- Pentose and glucuronate interconversions: 5, 3
- Glutathione metabolism: 5, 3
- Drug metabolism: 5, 3
- Squalene and cholesterol synthesis: 5, 5
- Reactions with no subsystem: 4, 5
- Urea cycle: 4, 2
- Vitamin B6 metabolism: 3, 4
- Tetrahydrobiopterin metabolism: 3, 2
- Cholesterol metabolism: 3, 2
- Hyaluronan metabolism: 3, 0
- Inositol phosphate metabolism: 3, 1
- Propanoate metabolism: 3, 4
- Tyrosine metabolism: 3, 4
- Butanoate metabolism: 2, 5
- Fatty acid oxidation: 2, 3
- Nucleotide salvage pathway: 2, 3
- Citric acid cycle: 2, 0
- Nucleotide sugar metabolism: 2, 2
- Lipopolysaccharide biosynthesis: 2, 2
- tRNA Charging: 2, 1
- ROS detoxification: 2, 2
- Benzoate degradation: 1, 1
- Ascorbate and aldarate metabolism: 1, 1
- Biotin metabolism: 1, 3
- Miscellaneous: 1, 1
- Biosynthesis of siderophore group nonribosomal peptides: 1, 1
- Glyoxylate and dicarboxylate metabolism: 1, 1
- Oxidative phosphorylation: 1, 1
- Lipoate metabolism: 1, 1
- Others: 1, 2
- Sulfur metabolism: 1, 2
- Methane metabolism: 1, 0
- Unassigned: 1, 4